P1_G3 (Mvgnu/glyclact): Pentose and glucuronate interconversions
Organism: an organism or community that the file does not name
5 reactions and 4 genes.
The model file names no subsystems; reactions are grouped by the subsystem or pathway that their identifiers have in BiGG, VMH, KEGG or MetaCyc, so a group may be only a fragment of its pathway.

- D-Arabitol [extracellular space] + H+ [extracellular space] => D-Arabitol [cytosol] + H+ [cytosol]. D-arabinitol transport in via proton symporter, encoded by IHANNKHC_00901. MetaNetX MNXR95189.
- D-Arabitol + NAD+ <=> H+ + NADH + D-Xylulose in the cytosol. D-arabitol dehydrogenase (EC 1.1.1.11), encoded by IHANNKHC_00903. Rhea 17921, 17922; KEGG R05604; MetaNetX MNXR95188.
- H+ [extracellular space] + Ribitol [extracellular space] => H+ [cytosol] + Ribitol [cytosol]. Ribitol transport in via proton symporter, encoded by IHANNKHC_00901. MetaNetX MNXR104121.
- NAD+ + Ribitol <=> H+ + NADH + D-Ribulose in the cytosol. Ribitol dehydrogenase (EC 1.1.1.56), encoded by IHANNKHC_03504. Rhea 20053, 20054; KEGG R01895; MetaNetX MNXR103437.
- ATP + D-Ribulose => ADP + H+ + D-Ribulose 5-phosphate in the cytosol. D-ribulokinase (D-ribulose) (EC 2.7.1.16, 2.7.1.47), encoded by IHANNKHC_02214. Rhea 17601, 17602; KEGG R01526; MetaNetX MNXR103432.